Alanine, aspartate and glutamate metabolism in Clostridiales bacterium CIM:MAG 701 (metagenomic species pangenome msp_0461)
Subsystem of Gut microbiome atlas model msp_0461, a genome-scale metabolic model of Clostridiales bacterium CIM:MAG 701 (metagenomic species pangenome msp_0461). It holds 14 reactions.
The model file names no subsystems; reactions are grouped by the subsystem or pathway that their identifiers have in BiGG, VMH, KEGG or MetaCyc, so a group may be only a fragment of its pathway.

- NADPH + NH3 + 2-Oxoglutarate + H+ → H2O + NADP + L-Glutamate in the cytosol. L-Glutamate:NADP+ oxidoreductase (deaminating) (EC 1.4.1.3, 1.4.1.4), no gene assigned.
- ATP + NH3 + L-Glutamate → ADP + Phosphate + L-Glutamine + H+ in the cytosol. L-Glutamate:ammonia ligase (ADP-forming) (EC 6.3.1.2), no gene assigned.
- NADPH + 2-Oxoglutarate + L-Glutamine + H+ → NADP + 2 L-Glutamate in the cytosol. L-Glutamate:NADP+ oxidoreductase (transaminating) (EC 1.4.1.13), no gene assigned.
- L-Glutamate + H+ → CO2 + GABA in the cytosol. L-Glutamate 1-carboxy-lyase (EC 4.1.1.15, 4.1.1.19), no gene assigned.
- 2-Oxoglutarate + GABA ⇌ L-Glutamate + 4-Oxobutanoate in the cytosol. 4-Aminobutanoate:2-oxoglutarate aminotransferase (EC 2.6.1.19), no gene assigned.
- 2-Oxoglutarate + L-Aspartate ⇌ L-Glutamate + Oxaloacetate in the cytosol. L-Aspartate:2-oxoglutarate aminotransferase (EC 2.6.1.1), no gene assigned.
- H2O + L-Glutamine → NH3 + L-Glutamate in the cytosol. L-Glutamine amidohydrolase (EC 3.5.1.2, 3.5.1.38, 6.3.5.5), no gene assigned.
- H2O + ATP + L-Aspartate + L-Glutamine → PPi + AMP + L-Glutamate + L-Asparagine in the cytosol. L-aspartate:L-glutamine amido-ligase (AMP-forming) (EC 6.3.5.4), no gene assigned.
- H2O + L-Asparagine → NH3 + L-Aspartate in the cytosol. L-Asparagine amidohydrolase (EC 3.5.1.1, 3.5.1.38), no gene assigned.
- H2O + O2 + L-Aspartate → NH3 + H2O2 + Oxaloacetate in the cytosol. L-Aspartic acid:oxygen oxidoreductase (deaminating) (EC 1.4.3.2, 1.4.3.16), no gene assigned.
- ATP + NH3 + L-Aspartate → PPi + AMP + L-Asparagine in the cytosol. L-Aspartate:ammonia ligase (AMP-forming) (EC 6.3.1.1), no gene assigned.
- L-Glutamine + D-fructose-6-phosphate → L-Glutamate + D-Glucosamine phosphate in the cytosol. L-Glutamine:D-fructose-6-phosphate aminotransferase (hexose (EC 2.6.1.16), no gene assigned.
- NADH + NH3 + Pyruvate + H+ → H2O + NAD + L-Alanine in the cytosol. L-Alanine:NAD+ oxidoreductase (deaminating) (EC 1.4.1.1), no gene assigned.
- L-Argininosuccinate → L-Arginine + Fumarate in the cytosol. N-(L-Argininosuccinate) arginie-lyase (EC 4.3.2.1), no gene assigned.